Pathway: Polyketide sugar unit biosynthesis - Leptospira borgpetersenii JB197
KEGG pathway lbj00523
Organism: Leptospira borgpetersenii JB197 (Prokaryotes > Bacteria > Spirochaetota > Leptospira)
Genes are placed on KEGG's reference pathway by orthology. The organism may not use every step.
Class: Metabolism > Metabolism of terpenoids and polyketides

[dTDP-L-Rha biosynthesis, Glc-1P => dTDP-L-Rha (module M00793, complete in this genome)]
1. D-Glucose 1-phosphate => dTDP-glucose. dTTP + D-Glucose 1-phosphate <=> Diphosphate + dTDP-glucose (R02328, EC 2.7.7.24). Catalysed by glucose-1-phosphate thymidylyltransferase: LBJ_0369, rmlA (LBJ_1184).
2. dTDP-glucose => dTDP-4-oxo-6-deoxy-D-glucose. dTDP-glucose <=> dTDP-4-oxo-6-deoxy-D-glucose + H2O (R06513, EC 4.2.1.46). Catalysed by dTDP-glucose 4,6-dehydratase: rmlB (LBJ_1183).
3. dTDP-4-oxo-6-deoxy-D-glucose <=> dTDP-4-dehydro-beta-L-rhamnose (R06514, EC 5.1.3.13). Catalysed by dTDP-4-dehydrorhamnose 3,5-epimerase: rmlC (LBJ_1181).
4. dTDP-4-dehydro-beta-L-rhamnose => dTDP-L-rhamnose. dTDP-L-rhamnose + NADP+ <=> dTDP-4-dehydro-beta-L-rhamnose + NADPH + H+ (R02777, EC 1.1.1.133). Catalysed by dTDP-4-dehydrorhamnose reductase: LBJ_1163, rmlD (LBJ_1182).

[Compounds on the reference map, across all species]
D-Glucose 1-phosphate; dTDP-4-dehydro-beta-L-rhamnose; dTDP-glucose; dTDP-6-deoxy-beta-L-talose; dTDP-L-rhamnose; dTDP-4-amino-4,6-dideoxy-D-glucose; dTDP-D-glucuronate; dTDP-3,4-dioxo-2,6-dideoxy-D-glucose; dTDP-D-fucose; dTDP-4-dimethylamino-4,6-dideoxy-5-C-methyl-D-allose; dTDP-4-oxo-5-C-methyl-L-rhamnose; dTDP-4-amino-4,6-dideoxy-5-C-methyl-D-allose; dTDP-4-oxo-6-deoxy-D-glucose; dTDP-3-oxo-6-deoxy-D-glucose; dTDP-3-oxo-4,6-dideoxy-D-glucose; dTDP-3-amino-3,4,6-trideoxy-D-glucose; dTDP-D-desosamine; dTDP-6-deoxy-D-allose; dTDP-3-methyl-4-oxo-2,6-dideoxy-L-allose; dTDP-L-mycarose; Maltol; dTDP-L-megosamine; dTDP-L-olivose; dTDP-L-oleandrose; dTDP-4-oxo-2,6-dideoxy-D-glucose; dTDP-3-amino-3,6-dideoxy-D-glucose; dTDP-4-oxo-6-deoxy-D-allose; dTDP-4-oxo-2,6-dideoxy-L-mannose; dTDP-4-oxo-2,6-dideoxy-D-allose; dTDP-D-mycaminose; dTDP-3-amino-2,3,6-trideoxy-4-keto-D-glucose; dTDP-5-dimethyl-L-lyxose; dTDP-3-oxo-2,6-dideoxy-D-glucose; dTDP-2,6-dideoxy-D-kanosamine; dTDP-D-angolosamine; dTDP-4-oxo-2,3,6-trideoxy-D-glucose; dTDP-4-amino-2,3,4,6-tetradeoxy-D-glucose; dTDP-D-forosamine; dTDP-3-methyl-4-oxo-2,6-dideoxy-D-glucose; dTDP-3-amino-3,6-dideoxy-alpha-D-galactopyranose; dTDP-3-dimethylamino-3,6-dideoxy-alpha-D-galactopyranose; dTDP-3-dehydro-6-deoxy-alpha-D-galactopyranose; dTDP-3-acetamido-3,6-dideoxy-alpha-D-galactopyranose; dTDP-alpha-D-fucofuranose; dTDP-3-O-methyl-4-oxo-2,6-dideoxy-L-mannose; dTDP-3-N,N-dimethylamino-2,3,6-trideoxy-4-keto-D-glucose; dTDP-3-N,N-dimethylamino-4-oxo-2,3,6-trideoxy-L-allose; dTDP-4-hydroxyamino-4,6-dideoxy-alpha-D-glucose; dTDP-4-deoxy-4-thio-alpha-D-digitoxose; dTDP-3-O-methyl-beta-L-rhamnose; dTDP-4-oxo-alpha-D-xylose; dTDP-4-oxo-2-deoxy-alpha-D-pentos-2-ene; dTDP-4-oxo-2-deoxy-beta-L-xylose; dTDP-4-amino-2,4-dideoxy-beta-L-xylose; dTDP-4-methylamino-2,4-dideoxy-beta-L-xylose; dTDP-4-ethylamino-3-O-methyl-2,4-dideoxy-L-threo-pentopyranose; dTDP-3-methyl-4-oxo-alpha-D-ribopyranose; dTDP-madurosamine

[Modules complete in this genome]
* dTDP-L-Rha biosynthesis, Glc-1P => dTDP-L-Rha (M00793)

[Related pathways]
* Novobiocin biosynthesis; Amino sugar and nucleotide sugar metabolism; Streptomycin biosynthesis
